Nucleotide sugar metabolism in Escherichia coli KTE158
Subsystem of AGORA2 Escherichia coli KTE158, a genome-scale metabolic model of Escherichia coli KTE158, version 2.01. It holds 7 reactions and 16 genes.

- D-Glucose 1-phosphate + GTP + H+ => GDP-glucose + Diphosphate in the cytosol. GTP:alpha-D-glucose-1-phosphate guanylyltransferase, encoded by A31C_RS14810 or A31C_RS04525 or WP_000011612.1 or WP_001596179.1.
- CDP-3,6-dideoxy-D-glucose <=> CDP-3,6-dideoxy-D-mannose in the cytosol. CDP-3,6-dideoxy-D-glucose 2-epimerase, encoded by WP_001306792.1 or A31C_RS00320.
- ADP + D-Glucose 1-phosphate + H+ <=> ADP alpha-D-glucoside(2-) + phosphate in the cytosol. ADP:glucose-1-phosphate adenylyltransferase, encoded by WP_001090392.1.
- dTTP + D-Glucose 1-phosphate + H+ => dTDP-glucose(2-) + Diphosphate in the cytosol. Glucose-1-Phosphate Thymidylyltransferase (EC 2.7.7.24), encoded by A31C_RS0123130 or A31C_RS00305 or WP_000676063.1. MetaNetX MNXR69063.
- dTDP-glucose(2-) => dTDP-4-dehydro-6-deoxy-alpha-D-glucose(2-) + H2O in the cytosol. DTDPglucose 4, 6-Dehydratase (EC 4.2.1.46), encoded by A31C_RS00310 or WP_001226594.1. MetaNetX MNXR5009.
- ADP + H+ + alpha-D-Ribose 5-phosphate <=> ADPribose + phosphate in the cytosol. ADP:D-ribose-5-phosphate adenylyltransferase, encoded by WP_000859527.1 or A31C_RS18615.
- ATP + alpha-D-Ribose 5-phosphate <=> ADP + H+ + D-Ribose 1,5-bisphosphate in the cytosol. ATP:D-ribose-5-phosphate 1-phosphotransferase, encoded by WP_000068076.1 or A31C_RS13055.

Genes: A31C_RS14810, A31C_RS04525, WP_000011612.1, WP_001596179.1, WP_001306792.1, A31C_RS00320, WP_001090392.1, A31C_RS0123130, A31C_RS00305, WP_000676063.1, WP_000859527.1, A31C_RS18615, WP_000068076.1, A31C_RS13055, A31C_RS00310, WP_001226594.1